De Novo Pyrimidine Synthesis|YgfZ in an organism or community that the file does not name
Subsystem of MEint1953Balanced (celawson87/reverseEcology), a genome-scale metabolic model of an organism or community that the file does not name. It holds 3 reactions and 1 gene.

- O2 + S-Dihydroorotate → H2O2 + Orotate in the cytoplasm. (S)-Dihydroorotate:oxygen oxidoreductase (EC 1.3.3.1, 1.3.99.11), encoded by unknown gene and kb|g.236103.CDS.2274.
- Ubiquinone-8 + S-Dihydroorotate → Ubiquinol-8 + Orotate in the cytoplasm. dihydoorotic acid dehydrogenase (quinone8) (EC 1.3.3.1), encoded by unknown gene and kb|g.236103.CDS.2274.
- Menaquinone 8 + S-Dihydroorotate → Menaquinol 8 + Orotate in the cytoplasm. dihydroorotic acid (menaquinone-8) (EC 1.3.3.1), encoded by unknown gene and kb|g.236103.CDS.2274.